Methylococcus capsulatus str. Bath (ModelSEED/ProjectNotebooks): Pantothenate and CoA biosynthesis
Organism: Methylococcus capsulatus str. Bath
11 reactions and 9 genes.
The model file names no subsystems; reactions are grouped by the subsystem or pathway that their identifiers have in BiGG, VMH, KEGG or MetaCyc, so a group may be only a fragment of its pathway.

- apo-ACP + CoA <=> ACP + Adenosine 3-5-bisphosphate in the cytosol. CoA:apo-[acyl-carrier-protein] pantetheinephosphotransferase (EC 2.7.8.-, 2.7.8.7), encoded by GAP.
- ATP + PAN <=> ADP + 4-phosphopantothenate in the cytosol. ATP:pantothenate 4'-phosphotransferase (EC 2.7.1.33), encoded by peg_1529.
- ATP + 4-phosphopantothenate + L-Cysteine => (R)-4'-Phosphopantothenoyl-L-cysteine + AMP + PPi in the cytosol. (R)-4'-Phosphopantothenate:L-cysteine ligase (EC 6.3.2.5, 6.3.2.51), encoded by peg_2705.
- (R)-4'-Phosphopantothenoyl-L-cysteine + H+ => CO2 + Phosphopantetheine in the cytosol. N-[(R)-4'-Phosphopantothenoyl]-L-cysteine carboxy-lyase (EC 4.1.1.36), encoded by peg_2705.
- ATP + Phosphopantetheine <=> Dephospho-CoA + PPi in the cytosol. ATP:pantetheine-4'-phosphate adenylyltransferase (EC 2.7.7.3), encoded by peg_187.
- Dephospho-CoA + ATP => ADP + CoA in the cytosol. ATP:dephospho-CoA 3'-phosphotransferase (EC 2.7.1.24), encoded by peg_58.
- CTP + 4-phosphopantothenate + L-Cysteine => (R)-4'-Phosphopantothenoyl-L-cysteine + CMP + PPi in the cytosol. phosphopantothenate-cysteine ligase (EC 6.3.2.5), encoded by peg_2705.
- NADPH + H+ + ALCTT <=> NADP + 2,3-Dihydroxy-isovalerate in the cytosol. 2,3-Dihydroxy-3-methylbutanoate:NADP+ oxidoreductase (isomerizing) (EC 1.1.1.86), encoded by peg_2215.
- 2,3-Dihydroxy-isovalerate => H2O + 3-Methyl-2-oxobutanoate in the cytosol. 2,3-Dihydroxy-3-methylbutanoate hydro-lyase (EC 4.2.1.9), encoded by peg_47.
- H2O + 3-Methyl-2-oxobutanoate + 5-10-Methylenetetrahydrofolate <=> Tetrahydrofolate + 2-Dehydropantoate in the cytosol. 5,10-Methylenetetrahydrofolate:3-methyl-2-oxobutanoate (EC 2.1.2.11), encoded by peg_2255.
- NADP + Pantoate <=> NADPH + H+ + 2-Dehydropantoate in the cytosol. (R)-Pantoate:NADP+ 2-oxidoreductase (EC 1.1.1.169), encoded by peg_2459 or peg_2215.

Genes: GAP, peg_2255, peg_1529, peg_2705, peg_58, peg_187, peg_2215, peg_47, peg_2459